One subsystem of KBase model GCF_000018685.1, a genome-scale metabolic model of Lachnoclostridium phytofermentans ISDg: 5 reactions and 4 genes.
The model file names no subsystems; reactions are grouped by the subsystem or pathway that their identifiers have in BiGG, VMH, KEGG or MetaCyc, so a group may be only a fragment of its pathway.

1. Isocitrate:NAD+ oxidoreductase (decarboxylating), EC 1.1.1.286, 1.1.1.41
   NAD + Isocitrate → NADH + CO2 + 2-Oxoglutarate  (cytosol)
   Genes: CPHY_RS16050

2. (S)-malate hydro-lyase (fumarate-forming), EC 4.2.1.2
   L-Malate ⇌ H2O + Fumarate  (cytosol)
   Genes: CPHY_RS00045 and CPHY_RS00040

3. Succinate:CoA ligase (ADP-forming), EC 6.2.1.5
   ATP + CoA + Succinate → ADP + Phosphate + Succinyl-CoA  (cytosol)

4. Pyruvate:carbon-dioxide ligase (ADP-forming), EC 6.4.1.1
   ATP + Pyruvate + H2CO3 → ADP + Phosphate + Oxaloacetate + H+  (cytosol)

5. acetyl-CoA:oxaloacetate C-acetyltransferase (thioester-hydrolysing), EC 2.3.3.1, 2.3.3.16, 2.3.3.3
   H2O + Acetyl-CoA + Oxaloacetate → CoA + H+ + Citrate  (cytosol)
   Genes: CPHY_RS19840

Genes: CPHY_RS16050, CPHY_RS00045, CPHY_RS00040, CPHY_RS19840

Subsystem: Citrate cycle (TCA cycle)